4-nitrotoluene degradation I in an organism or community that the file does not name
Subsystem of BL7 (wtscott31/megasphaera-mjr8396c-gem), a genome-scale metabolic model of an organism or community that the file does not name. It holds 5 reactions and 2 genes.

reaction | equation | compartment | EC | gene rule | PMID
Benzaldehyde:NAD+ oxidoreductase | H2O + NAD + Benzaldehyde <-> 2 H+ + NADH + Benzoate | cytosol | 1.2.1.29 | APHX01000023_1_130 or APHX01000023_1_75 | -
Gentisate aldehyde:NAD+ oxidoreductase | H2O + NAD + Gentisate aldehyde <-> 2 H+ + NADH + Gentisate | cytosol | 1.2.1.29 | APHX01000023_1_130 or APHX01000023_1_75 | -
4-Hydroxyphenylacetaldehyde:NAD+ oxidoreductase | H2O + NAD + 4-Hydroxyphenylacetaldehyde <-> 2 H+ + NADH + 4-Hydroxyphenylacetate | cytosol | 1.2.1.29 | APHX01000023_1_130 or APHX01000023_1_75 | -
3,4-Dihydroxyphenylacetaldehyde:NAD+ oxidoreductase | H2O + NAD + Protocatechuatealdehyde <-> 2 H+ + NADH + Homoprotocatechuate | cytosol | 1.2.1.3 | APHX01000023_1_130 or APHX01000023_1_75 | -
p-cumic aldehyde:NAD+ oxidoreductase | H2O + NAD + Cuminaldehyde <-> 2 H+ + NADH + p-Cumate | cytosol | 1.2.1.29 | APHX01000023_1_130 or APHX01000023_1_75 | -

Genes: APHX01000023_1_130, APHX01000023_1_75